A KEGG organism pathway
Organism: Burkholderia thailandensis H0587 (Prokaryotes > Bacteria > Betaproteobacteria > Burkholderia)
Derived from the reference map by orthology, which does not show that the pathway is active here.

[Genes]
BTL_1049: bacterial transferase hexapeptide family protein [K03819; EC 2.3.1.-]
cysE (BTL_1621): serine O-acetyltransferase [K00640; EC 2.3.1.30]
BTL_5162: serine acetyltransferase, N-terminal family protein [K00640; EC 2.3.1.30]

This pathway is Exopolysaccharide biosynthesis - Burkholderia thailandensis H0587.
KEGG pathway btz00543
Class: Metabolism > Glycan biosynthesis and metabolism
